Gut microbiome atlas model msp_0215: Purine metabolism
Organism: Dialister sp. Marseille-P5638 & CAG:357 (metagenomic species pangenome msp_0215)
65 reactions.
The model file names no subsystems; reactions are grouped by the subsystem or pathway that their identifiers have in BiGG, VMH, KEGG or MetaCyc, so a group may be only a fragment of its pathway.

reaction | equation | compartment | EC | gene rule | PMID
ATP phosphohydrolase (protein-secreting) | H2O + ATP -> ADP + Phosphate + H+ | cytosol | 3.6.1.3, 3.6.1.5, 3.6.1.8, 3.6.1.15, 3.6.3.1, 3.6.3.2, 3.6.3.3, 3.6.3.4, 3.6.3.5, 3.6.3.6, 3.6.3.7, 3.6.3.8, 3.6.3.9, 3.6.3.10, 3.6.3.11, 3.6.3.12, 3.6.3.14, 3.6.3.15, 3.6.3.16, 3.6.3.17, 3.6.3.18, 3.6.3.19, 3.6.3.20, 3.6.3.21, 3.6.3.22, 3.6.3.23, 3.6.3.24, 3.6.3.25, 3.6.3.26, 3.6.3.27, 3.6.3.28, 3.6.3.29, 3.6.3.30, 3.6.3.31, 3.6.3.32, 3.6.3.33, 3.6.3.34, 3.6.3.35, 3.6.3.36, 3.6.3.37, 3.6.3.38, 3.6.3.39, 3.6.3.40, 3.6.3.41, 3.6.3.42, 3.6.3.43, 3.6.3.44, 3.6.3.46, 3.6.3.47, 3.6.3.48, 3.6.3.49, 3.6.3.50, 3.6.3.51, 3.6.3.52, 3.6.3.53, 3.6.4.1, 3.6.4.2, 3.6.4.3, 3.6.4.4, 3.6.4.5, 3.6.4.6, 3.6.4.7, 3.6.4.8, 3.6.4.9, 3.6.4.10, 3.6.4.11, 3.6.1.- | - | -
ATP:AMP phosphotransferase | ATP + AMP <-> 2 ADP | cytosol | 2.7.4.3 | - | -
AMP phosphoribohydrolase | H2O + AMP <-> ribose-5-phosphate + Adenine | cytosol | 3.2.2.4 | - | -
AMP:pyrophosphate phosphoribosyltransferase | PRPP + Adenine -> PPi + AMP | cytosol | 2.4.2.7, 2.4.2.8 | - | -
Adenine aminohydrolase | H2O + H+ + Adenine -> NH3 + HYXN | cytosol | 3.5.4.2 | - | -
IMP:pyrophosphate phosphoribosyltransferase | PRPP + HYXN -> PPi + IMP | cytosol | 2.4.2.8 | - | -
Inosine 5'-monophosphate phosphohydrolase | H2O + IMP -> Phosphate + H+ + Inosine | cytosol | 3.1.3.5, 3.1.3.5 | - | -
Inosine ribohydrolase | H2O + Inosine <-> D-Ribose + HYXN | cytosol | 3.2.2.1, 3.2.2.2, 3.2.2.8 | - | -
Adenosine ribohydrolase | H2O + Adenosine <-> D-Ribose + Adenine | cytosol | 3.2.2.1, 3.2.2.7, 3.2.2.8 | - | -
Guanosine ribohydrolase | H2O + Guanosine <-> D-Ribose + Guanine | cytosol | 3.2.2.1, 3.2.2.8 | - | -
Xanthosine ribohydrolase | H2O + Xanthosine <-> D-Ribose + XAN | cytosol | 3.2.2.1, 3.2.2.8 | - | -
XMP:pyrophosphate phosphoribosyltransferase | PRPP + XAN -> PPi + XMP | cytosol | 2.4.2.22, 2.4.2.8 | - | -
IMP:NAD+ oxidoreductase | H2O + NAD + IMP <-> NADH + H+ + XMP | cytosol | 1.1.1.205 | - | -
Xanthosine-5'-phosphate:ammonia ligase (AMP-forming) | ATP + NH3 + XMP <-> PPi + AMP + H+ + GMP | cytosol | 6.3.4.1, 6.3.5.2 | - | -
ATP:(d)GMP phosphotransferase | ATP + GMP <-> ADP + GDP | cytosol | 2.7.4.8 | - | -
Guanosine 5'-monophosphate phosphohydrolase | H2O + GMP -> Phosphate + H+ + Guanosine | cytosol | 3.1.3.5, 3.1.3.5 | - | -
guanosine:orthophosphate ribosyltransferase | Phosphate + H+ + Guanosine <-> Guanine + Ribose 1-phosphate | cytosol | 2.4.2.1, 2.4.2.15 | - | -
GMP:pyrophosphate phosphoribosyltransferase | PRPP + Guanine -> PPi + GMP | cytosol | 2.4.2.7, 2.4.2.8, 2.4.2.22 | - | -
Guanine aminohydrolase | H2O + H+ + Guanine -> NH3 + XAN | cytosol | 3.5.4.3 | - | -
Xanthosine:orthophosphate ribosyltransferase | Phosphate + H+ + Xanthosine <-> XAN + Ribose 1-phosphate | cytosol | 2.4.2.1 | - | -
Adenosine:orthophosphate ribosyltransferase | Phosphate + H+ + Adenosine <-> Adenine + Ribose 1-phosphate | cytosol | 2.4.2.1 | - | -
Deoxyadenosine:orthophosphate ribosyltransferase | Phosphate + H+ + Deoxyadenosine <-> Adenine + deoxyribose-1-phosphate | cytosol | 2.4.2.1, 2.4.2.4 | - | -
Deoxyguanosine:orthophosphate ribosyltransferase | Phosphate + H+ + Deoxyguanosine <-> Guanine + deoxyribose-1-phosphate | cytosol | 2.4.2.1, 2.4.2.4 | - | -
Deoxyinosine:orthophosphate ribosyltransferase | Phosphate + H+ + Deoxyinosine <-> HYXN + deoxyribose-1-phosphate | cytosol | 2.4.2.1, 2.4.2.4 | - | -
inosine:orthophosphate ribosyltransferase | Phosphate + H+ + Inosine <-> HYXN + Ribose 1-phosphate | cytosol | 2.4.2.1, 2.4.2.15 | - | -
Xanthosine-5'-phosphate:L-glutamine amido-ligase (AMP-forming) | H2O + ATP + L-Glutamine + XMP -> PPi + AMP + L-Glutamate + H+ + GMP | cytosol | 6.3.5.2 | - | -
Xanthosine 5'-phosphate phosphohydrolase | H2O + XMP -> Phosphate + H+ + Xanthosine | cytosol | 3.1.3.5, 3.1.3.5 | - | -
IMP 1,2-hydrolase (decyclizing) | H2O + IMP <-> FAICAR | cytosol | 3.5.4.10 | - | -
IMP:L-aspartate ligase (GDP-forming) | GTP + L-Aspartate + IMP <-> Phosphate + GDP + 2 H+ + Adenylosuccinate | cytosol | 6.3.4.4 | - | -
N6-(1,2-Dicarboxyethyl)AMP AMP-lyase | Adenylosuccinate <-> AMP + Fumarate | cytosol | 4.3.2.2 | - | -
1-(5'-Phosphoribosyl)-5-amino-4-(N-succinocarboxamide)-imidazole | SAICAR <-> Fumarate + AICAR | cytosol | 4.3.2.2 | - | -
10-Formyltetrahydrofolate:5'-phosphoribosyl-5-amino-4- | 10-Formyltetrahydrofolate + AICAR -> Tetrahydrofolate + FAICAR | cytosol | 2.1.2.3 | - | -
Adenosine 5'-monophosphate phosphohydrolase | H2O + AMP -> Phosphate + H+ + Adenosine | cytosol | 3.1.3.5, 3.1.3.5 | - | -
ATP:nucleoside-diphosphate phosphatransferase | ATP + GDP <-> ADP + GTP | cytosol | 2.7.4.6 | - | -
ATP:nucleoside-diphosphate phosphatransferase | ATP + NDP <-> ADP + NTP | cytosol | 2.7.4.6 | - | -
Guanosine 5'-triphosphate pyrophosphohydrolase | H2O + GTP -> PPi + GMP | cytosol | 3.6.1.8, 3.6.1.19 | - | -
ATP:GTP 3'-pyrophosphotransferase | ATP + GTP -> AMP + Guanosine 5'-triphosphate,3'-diphosphate | cytosol | 2.7.6.5 | - | -
Guanosine 3'-diphosphate 5'-triphosphate 5'-phosphohydrolase | H2O + Guanosine 5'-triphosphate,3'-diphosphate -> Phosphate + H+ + Guanosine 3',5'-bis(diphosphate) | cytosol | 3.6.1.11, 3.6.1.40 | - | -
GTP:pyruvate O2-phosphotransferase | GDP + Phosphoenolpyruvate -> Pyruvate + GTP | cytosol | 2.7.1.40 | - | -
ATP:sulfate adenylyltransferase | ATP + Sulfate + H+ -> PPi + APS | cytosol | 2.7.7.4 | - | -
ATP:adenylylsulfate 3'-phosphotransferase | ATP + APS -> ADP + 3-phosphoadenylylsulfate | cytosol | 2.7.1.25 | - | -
ATP:nucleoside-diphosphate phosphatransferase | ATP + IDP <-> ADP + ITP | cytosol | 2.7.4.6 | - | -
Inosine 5'-triphosphate pyrophosphohydrolase | H2O + ITP -> PPi + IMP | cytosol | 3.6.1.8, 3.6.1.19 | - | -
(-)-Ureidoglycolate urea-lyase | Ureidoglycolate -> Glyoxalate + Urea | cytosol | 4.3.2.3 | - | -
ADPribose ribophosphohydrolase | H2O + ADPribose -> AMP + ribose-5-phosphate | cytosol | 3.6.1.13 | - | -
5-Phosphoribosylamine:pyrophosphate phosphoribosyltransferase | H2O + L-Glutamine + PRPP -> PPi + L-Glutamate + 5-Phosphoribosylamine | cytosol | 2.4.2.14 | - | -
5-Phospho-D-ribosylamine:glycine ligase (ADP-forming) | ATP + Glycine + 5-Phosphoribosylamine -> ADP + Phosphate + H+ + GAR | cytosol | 6.3.4.13 | - | -
10-Formyltetrahydrofolate:5'-phosphoribosylglycinamide | 10-Formyltetrahydrofolate + GAR -> H+ + Tetrahydrofolate + N-Formyl-GAR | cytosol | 2.1.2.2 | - | -
5'-Phosphoribosylformylglycinamide:L-glutamine amido-ligase | H2O + ATP + L-Glutamine + N-Formyl-GAR -> ADP + Phosphate + L-Glutamate + H+ + 5'-Phosphoribosylformylglycinamidine | cytosol | 6.3.5.3 | - | -
2-(Formamido)-N1-(5-phosphoribosyl)acetamidine cyclo-ligase | ATP + 5'-Phosphoribosylformylglycinamidine <-> ADP + Phosphate + H+ + AIR | cytosol | 6.3.3.1 | - | -
1-(5-Phospho-D-ribosyl)-5-amino-4-imidazolecarboxylate carboxy-lyase | H+ + 5'-Phosphoribosyl-4-carboxy-5-aminoimidazole <-> CO2 + AIR | cytosol | 4.1.1.21 | - | -
XTP pyrophosphohydrolase | H2O + XTP -> PPi + XMP | cytosol | 3.6.1.19 | - | -
ATP:nucleoside-diphosphate phosphatransferase | ATP + dIDP <-> ADP + dITP | cytosol | 2.7.4.6 | - | -
2'-Deoxyinosine-5'-triphosphate pyrophosphohydrolase | H2O + dITP -> PPi + dIMP | cytosol | 3.6.1.19 | - | -
1-(5'-Phosphoribosyl)-5-amino-4-imidazolecarboxamide:pyrophosphate | PRPP + 5-Amino-4-imidazolecarboxyamide -> PPi + AICAR | cytosol | 2.4.2.7 | - | -
1-(5-Phosphoribosyl)-5-amino-4-carboxyimidazole:L-aspartate ligase | ATP + L-Aspartate + 5'-Phosphoribosyl-4-carboxy-5-aminoimidazole -> ADP + Phosphate + 2 H+ + SAICAR | cytosol | 6.3.2.6 | - | -
5-carboxyamino-1-(5-phospho-D-ribosyl)imidazole carboxymutase | 5'-Phosphoribosyl-4-carboxy-5-aminoimidazole -> H+ + 5-phosphoribosyl-5-carboxyaminoimidazole | cytosol | 5.4.99.18 | - | -
Ribonucleotide reductase: GDP | GDP + trdrd -> H2O + dGDP + trdox | cytosol | 1.17.4.1 | - | -
ATP:nucleoside-diphosphate phosphatransferase | ATP + dGDP <-> ADP + dGTP | cytosol | 2.7.4.6 | - | -
2'-Deoxyguanosine 5'-triphosphate pyrophosphohydrolase | H2O + dGTP -> PPi + dGMP | cytosol | 3.6.1.19 | - | -
2'-Deoxyguanosine 5'-monophosphate phosphohydrolase | H2O + dGMP -> Phosphate + H+ + Deoxyguanosine | cytosol | 3.1.3.5, 3.1.3.5 | - | -
dGTP triphosphohydrolase | H+ + Deoxyguanosine + Triphosphate -> H2O + dGTP | cytosol | 3.1.5.1 | - | -
ATP:(d)GMP phosphotransferase | ATP + dGMP <-> ADP + dGDP | cytosol | 2.7.4.12, 2.7.4.8 | - | -
dATP:pyruvate O2-phosphotransferase | Phosphoenolpyruvate + dGDP -> Pyruvate + dGTP | cytosol | 2.7.1.40 | - | -
Ribonucleotide reductase: GTP | GTP + trdrd -> H2O + dGTP + trdox | cytosol | 1.17.4.2 | - | -